A KEGG organism pathway
Organism: Paenisporosarcina cavernae (Prokaryotes > Bacteria > Bacilli > Paenisporosarcina)
Derived from the reference map by orthology, which does not show that the pathway is active here.
Only part of this genome's gene assignments is listed here.

Reaction sequence 1 (genes listed for only part of it)
1. Octanoyl-[acp] => [Glycine cleavage system H]-N6-octanoyl-L-lysine. Reaction R12428.
2. [Glycine cleavage system H]-N6-octanoyl-L-lysine => Dihydrolipoylprotein. [Glycine cleavage system H]-N6-octanoyl-L-lysine + [Fe-S] cluster scaffold protein carrying a [4Fe-4S]2+ cluster + 2 S-Adenosyl-L-methionine + 2 Reduced [2Fe-2S] ferredoxin + 8 H+ <=> Dihydrolipoylprotein + [Fe-S] cluster scaffold protein + 2 Hydrogen sulfide + 4 Fe2+ + 2 L-Methionine + 2 5'-Deoxyadenosine + 2 Oxidized [2Fe-2S] ferredoxin (R12424, EC 2.8.1.8). Catalysed by lipoyl synthase: lipA (D3873_08825).
3. Dihydrolipoylprotein => Enzyme N6-(dihydrolipoyl)lysine. Dihydrolipoylprotein + Lipoyl-carrier protein E2 <=> Glycine cleavage system H + Enzyme N6-(dihydrolipoyl)lysine (R12432, EC 2.3.1.204). Catalysed by lipoyl-[GcvH]:protein N-lipoyltransferase: D3873_02425.

Reaction sequence 2 (genes listed for only part of it)
1. Malonyl-[acyl-carrier protein] => Malonyl-[acp] methyl ester. Reaction R09543.
2. Malonyl-[acp] methyl ester => 3-Ketoglutaryl-[acp] methyl ester. Malonyl-[acp] methyl ester + Malonyl-[acyl-carrier protein] <=> 3-Ketoglutaryl-[acp] methyl ester + CO2 + Acyl-carrier protein (R10115, EC 2.3.1.179). Catalysed by 3-oxoacyl-[acyl-carrier-protein] synthase II: fabF (D3873_03640).
3. 3-Ketoglutaryl-[acp] methyl ester => 3-Hydroxyglutaryl-[acp] methyl ester. 3-Ketoglutaryl-[acp] methyl ester + NADPH + H+ <=> 3-Hydroxyglutaryl-[acp] methyl ester + NADP+ (R10116, EC 1.1.1.100). Catalysed by 3-oxoacyl-[acyl-carrier protein] reductase: fabG (D3873_04690), D3873_05175, D3873_12100, D3873_12820.
4. 3-Hydroxyglutaryl-[acp] methyl ester => Enoylglutaryl-[acp] methyl ester. 3-Hydroxyglutaryl-[acp] methyl ester <=> Enoylglutaryl-[acp] methyl ester + H2O (R10117, EC 4.2.1.59). Catalysed by 3-hydroxyacyl-[acyl-carrier-protein] dehydratase: fabZ (D3873_02785).
5. Enoylglutaryl-[acp] methyl ester => Glutaryl-[acp] methyl ester. Enoylglutaryl-[acp] methyl ester + NADPH + H+ <=> Glutaryl-[acp] methyl ester + NADP+ (R10118, EC 1.3.1.10). Catalysed by enoyl-[acyl-carrier protein] reductase I: fabI (D3873_03750).
6. Glutaryl-[acp] methyl ester => 3-Ketopimeloyl-[acp] methyl ester. Glutaryl-[acp] methyl ester + Malonyl-[acyl-carrier protein] <=> 3-Ketopimeloyl-[acp] methyl ester + CO2 + Acyl-carrier protein (R10119, EC 2.3.1.179). Catalysed by 3-oxoacyl-[acyl-carrier-protein] synthase II: fabF.
7. 3-Ketopimeloyl-[acp] methyl ester => 3-Hydroxypimeloyl-[acp] methyl ester. 3-Ketopimeloyl-[acp] methyl ester + NADPH + H+ <=> 3-Hydroxypimeloyl-[acp] methyl ester + NADP+ (R10120, EC 1.1.1.100). Catalysed by 3-oxoacyl-[acyl-carrier protein] reductase: fabG, D3873_05175, D3873_12100, D3873_12820.
8. 3-Hydroxypimeloyl-[acp] methyl ester => Enoylpimeloyl-[acp] methyl ester. 3-Hydroxypimeloyl-[acp] methyl ester <=> Enoylpimeloyl-[acp] methyl ester + H2O (R10121, EC 4.2.1.59). Catalysed by 3-hydroxyacyl-[acyl-carrier-protein] dehydratase: fabZ.
9. Enoylpimeloyl-[acp] methyl ester => Pimeloyl-[acyl-carrier protein] methyl ester. Enoylpimeloyl-[acp] methyl ester + NADPH + H+ <=> Pimeloyl-[acyl-carrier protein] methyl ester + NADP+ (R10122, EC 1.3.1.10). Catalysed by enoyl-[acyl-carrier protein] reductase I: fabI.
10. Pimeloyl-[acyl-carrier protein] methyl ester => Pimeloyl-[acyl-carrier protein]. Reaction R09725.

Reaction sequence 3 (genes listed for only part of it)
1. Chorismate <=> Isochorismate. Reaction R01717.
2. Isochorismate => 2-Succinyl-5-enolpyruvyl-6-hydroxy-3-cyclohexene-1-carboxylate. Isochorismate + 2-Oxoglutarate <=> 2-Succinyl-5-enolpyruvyl-6-hydroxy-3-cyclohexene-1-carboxylate + CO2 (R08165, EC 2.2.1.9). Catalysed by 2-succinyl-5-enolpyruvyl-6-hydroxy-3-cyclohexene-1-carboxylate synthase: menD (D3873_08455).
3. 2-Succinyl-5-enolpyruvyl-6-hydroxy-3-cyclohexene-1-carboxylate => (1R,6R)-6-Hydroxy-2-succinylcyclohexa-2,4-diene-1-carboxylate. 2-Succinyl-5-enolpyruvyl-6-hydroxy-3-cyclohexene-1-carboxylate <=> (1R,6R)-6-Hydroxy-2-succinylcyclohexa-2,4-diene-1-carboxylate + Pyruvate (R08166, EC 4.2.99.20). Catalysed by 2-succinyl-6-hydroxy-2,4-cyclohexadiene-1-carboxylate synthase: menH (D3873_08450).
4. (1R,6R)-6-Hydroxy-2-succinylcyclohexa-2,4-diene-1-carboxylate => 2-Succinylbenzoate. 2-Succinylbenzoate + H2O <=> (1R,6R)-6-Hydroxy-2-succinylcyclohexa-2,4-diene-1-carboxylate (R04031, EC 4.2.1.113). Catalysed by o-succinylbenzoate synthase: menC (D3873_08435).
5. 2-Succinylbenzoate => 2-Succinylbenzoyl-CoA. ATP + 2-Succinylbenzoate + CoA <=> AMP + Diphosphate + 2-Succinylbenzoyl-CoA (R04030, EC 6.2.1.26). Catalysed by o-succinylbenzoate---CoA ligase: menE (D3873_08440).
6. 2-Succinylbenzoyl-CoA => 1,4-Dihydroxy-2-naphthoyl-CoA. 2-Succinylbenzoyl-CoA <=> 1,4-Dihydroxy-2-naphthoyl-CoA + H2O (R07263, EC 4.1.3.36). Catalysed by naphthoate synthase: menB (D3873_08445).
7. 1,4-Dihydroxy-2-naphthoyl-CoA => 1,4-Dihydroxy-2-naphthoate. Reaction R07262.
8. 1,4-Dihydroxy-2-naphthoate + all-trans-Polyprenyl diphosphate => Demethylmenaquinol. Reaction R10757.
9. Demethylmenaquinol => Menaquinol. Demethylmenaquinol + S-Adenosyl-L-methionine <=> Menaquinol + S-Adenosyl-L-homocysteine (R09736, EC 2.1.1.163). Catalysed by demethylmenaquinone methyltransferase / 2-methoxy-6-polyprenyl-1,4-benzoquinol methylase: D3873_05620.

Further reactions
Uroporphyrinogen III => Coproporphyrinogen III. Uroporphyrinogen III <=> Coproporphyrinogen III + 4 CO2 (R03197, EC 4.1.1.37). Catalysed by uroporphyrinogen decarboxylase: hemE (D3873_09880).
Coproporphyrinogen III => Protoporphyrinogen IX. Coproporphyrinogen III + 2 S-Adenosyl-L-methionine <=> Protoporphyrinogen IX + 2 CO2 + 2 L-Methionine + 2 5'-Deoxyadenosine (R06895, EC 1.3.98.3). Catalysed by oxygen-independent coproporphyrinogen III oxidase: D3873_09990.
Protoporphyrin => Heme. Protoporphyrin + Fe2+ <=> Heme + 2 H+ (R00310, EC 4.98.1.1). Catalysed by protoporphyrin/coproporphyrin ferrochelatase: hemH (D3873_09875).
5-Amino-6-(5'-phospho-D-ribitylamino)uracil => 5-Amino-6-(1-D-ribitylamino)uracil. 5-Amino-6-(5'-phospho-D-ribitylamino)uracil + H2O <=> 5-Amino-6-(1-D-ribitylamino)uracil + Orthophosphate (R07280, EC 3.1.3.104). Catalysed by 5-amino-6-(5-phospho-D-ribitylamino)uracil phosphatase: D3873_03605.
Riboflavin => FMN. ATP + Riboflavin <=> ADP + FMN (R00549, EC 2.7.1.26). Catalysed by riboflavin kinase / FMN adenylyltransferase: D3873_05085.
FMN => FAD. ATP + FMN <=> Diphosphate + FAD (R00161, EC 2.7.7.2). Catalysed by riboflavin kinase / FMN adenylyltransferase: D3873_05085.
Adenylyl-[sulfur-carrier protein] => Thiocarboxy-[sulfur-carrier protein]. [Enzyme]-S-sulfanylcysteine + Adenylyl-[sulfur-carrier protein] + Reduced acceptor <=> AMP + Thiocarboxy-[sulfur-carrier protein] + [Enzyme]-cysteine + Acceptor (R07461, EC 2.8.1.4). Catalysed by tRNA uracil 4-sulfurtransferase: thiI (D3873_08080).
2-Methoxy-6-all-trans-polyprenyl-1,4-benzoquinol => 5-Methoxy-2-methyl-3-(all-trans-polyprenyl)benzene-1,4-diol. S-Adenosyl-L-methionine + 2-Methoxy-6-all-trans-polyprenyl-1,4-benzoquinol <=> S-Adenosyl-L-homocysteine + 5-Methoxy-2-methyl-3-(all-trans-polyprenyl)benzene-1,4-diol (R09737, EC 2.1.1.201). Catalysed by demethylmenaquinone methyltransferase / 2-methoxy-6-polyprenyl-1,4-benzoquinol methylase: D3873_05620.
Coproporphyrin III => Fe-coproporphyrin III. Fe-coproporphyrin III + 2 H+ <=> Coproporphyrin III + Fe2+ (R11329, EC 4.99.1.9). Catalysed by protoporphyrin/coproporphyrin ferrochelatase: hemH.
Fe-coproporphyrin III => Heme. Fe-coproporphyrin III + 2 Hydrogen peroxide <=> Heme + 2 CO2 + 4 H2O (R11522, EC 1.3.98.5). Catalysed by hydrogen peroxide-dependent heme synthase: D3873_02415.
L-Tryptophan => L-Formylkynurenine. L-Tryptophan + Oxygen <=> L-Formylkynurenine (R00678, EC 1.13.11.11). Catalysed by tryptophan 2,3-dioxygenase: kynA (D3873_01910).
L-Formylkynurenine => L-Kynurenine. L-Formylkynurenine + H2O <=> Formate + L-Kynurenine (R01959, EC 3.5.1.9). Catalysed by arylformamidase: kynB (D3873_10035).
3-Hydroxy-L-kynurenine => 3-Hydroxyanthranilate. 3-Hydroxy-L-kynurenine + H2O <=> 3-Hydroxyanthranilate + L-Alanine (R02668, EC 3.7.1.3). Catalysed by kynureninase: kynU (D3873_10040).
7,8-Dihydroneopterin => 6-(Hydroxymethyl)-7,8-dihydropterin. 7,8-Dihydroneopterin <=> Glycolaldehyde + 6-(Hydroxymethyl)-7,8-dihydropterin (R03504, EC 4.1.2.25). Catalysed by 7,8-dihydroneopterin aldolase/epimerase/oxygenase: folB (D3873_12965).
6-(Hydroxymethyl)-7,8-dihydropterin => Dihydropteroate. 6-(Hydroxymethyl)-7,8-dihydropterin + 4-Aminobenzoate <=> Dihydropteroate + H2O (R03066, EC 2.5.1.15). Catalysed by dihydropteroate synthase: folP (D3873_12970).
6-Hydroxymethyl-7,8-dihydropterin diphosphate => Dihydropteroate. 6-Hydroxymethyl-7,8-dihydropterin diphosphate + 4-Aminobenzoate <=> Diphosphate + Dihydropteroate (R03067, EC 2.5.1.15). Catalysed by dihydropteroate synthase: folP.
Dihydropteroate => Dihydrofolate. ATP + Dihydropteroate + L-Glutamate <=> ADP + Orthophosphate + Dihydrofolate (R02237, EC 6.3.2.12, 6.3.2.17). Catalysed by dihydrofolate synthase / folylpolyglutamate synthase: D3873_07600.
D-Glucose 1-phosphate => UDP-glucose. UTP + D-Glucose 1-phosphate <=> Diphosphate + UDP-glucose (R00289, EC 2.7.7.9). Catalysed by UTP--glucose-1-phosphate uridylyltransferase: galU (D3873_03150).
3-Methyl-2-oxobutanoic acid => 2-Dehydropantoate. 5,10-Methylenetetrahydrofolate + 3-Methyl-2-oxobutanoic acid + H2O <=> Tetrahydrofolate + 2-Dehydropantoate (R01226, EC 2.1.2.11). Catalysed by 3-methyl-2-oxobutanoate hydroxymethyltransferase: panB (D3873_05745).
D-4'-Phosphopantothenate => (R)-4'-Phosphopantothenoyl-L-cysteine. CTP + D-4'-Phosphopantothenate + L-Cysteine <=> CMP + Diphosphate + (R)-4'-Phosphopantothenoyl-L-cysteine (R04231, EC 6.3.2.5). Catalysed by phosphopantothenoylcysteine decarboxylase / phosphopantothenate---cysteine ligase: coaBC (D3873_04595).
(R)-4'-Phosphopantothenoyl-L-cysteine => Pantetheine 4'-phosphate. (R)-4'-Phosphopantothenoyl-L-cysteine <=> Pantetheine 4'-phosphate + CO2 (R03269, EC 4.1.1.36). Catalysed by phosphopantothenoylcysteine decarboxylase / phosphopantothenate---cysteine ligase: coaBC.
Thiamine => Thiamin diphosphate. ATP + Thiamine <=> AMP + Thiamin diphosphate (R00619, EC 2.7.6.2). Catalysed by thiamine pyrophosphokinase: D3873_04640.
L-Glutamine => Carbamoyl phosphate. 2 ATP + L-Glutamine + HCO3- + H2O <=> 2 ADP + Orthophosphate + L-Glutamate + Carbamoyl phosphate (R00575, EC 6.3.5.5). Catalysed by carbamoyl-phosphate synthase small subunit: D3873_04545.
N-Carbamoyl-L-aspartate => (S)-Dihydroorotate. (S)-Dihydroorotate + H2O <=> N-Carbamoyl-L-aspartate (R01993, EC 3.5.2.3). Catalysed by dihydroorotase: D3873_04540.
Orotate + 5-Phospho-alpha-D-ribose 1-diphosphate => Orotidine 5'-phosphate. Orotidine 5'-phosphate + Diphosphate <=> Orotate + 5-Phospho-alpha-D-ribose 1-diphosphate (R01870, EC 2.4.2.10). Catalysed by orotate phosphoribosyltransferase: D3873_04570.
L-Aspartate => beta-Alanine. L-Aspartate <=> beta-Alanine + CO2 (R00489, EC 4.1.1.11). Catalysed by aspartate 1-decarboxylase: panD (D3873_05755).
3-Aminopropanal => beta-Alanine. 3-Aminopropanal + NAD+ + H2O <=> beta-Alanine + NADH + H+ (R00904, EC 1.2.1.3). Catalysed by aldehyde dehydrogenase (NAD+): D3873_09685.
5,10-Methylenetetrahydrofolate <=> 5,10-Methenyltetrahydrofolate. 5,10-Methylenetetrahydrofolate + NADP+ <=> 5,10-Methenyltetrahydrofolate + NADPH (R01220, EC 1.5.1.5). Catalysed by methylenetetrahydrofolate dehydrogenase (NADP+) / methenyltetrahydrofolate cyclohydrolase: folD (D3873_06455).
5,10-Methenyltetrahydrofolate <=> 10-Formyltetrahydrofolate. 5,10-Methenyltetrahydrofolate + H2O <=> 10-Formyltetrahydrofolate + H+ (R01655, EC 3.5.4.9). Catalysed by methylenetetrahydrofolate dehydrogenase (NADP+) / methenyltetrahydrofolate cyclohydrolase: folD.
[Lipoyl-carrier protein E2]-N6-octanoyl-L-lysine => Enzyme N6-(dihydrolipoyl)lysine. [Lipoyl-carrier protein E2]-N6-octanoyl-L-lysine + [Fe-S] cluster scaffold protein carrying a [4Fe-4S]2+ cluster + 2 S-Adenosyl-L-methionine + 2 Reduced [2Fe-2S] ferredoxin + 8 H+ <=> Enzyme N6-(dihydrolipoyl)lysine + [Fe-S] cluster scaffold protein + 2 Hydrogen sulfide + 4 Fe2+ + 2 L-Methionine + 2 5'-Deoxyadenosine + 2 Oxidized [2Fe-2S] ferredoxin (R12423, EC 2.8.1.8). Catalysed by lipoyl synthase: lipA.
Heme O => Heme A. Heme O + H2O + 2 Acceptor <=> Heme A + 2 Reduced acceptor (R07412, EC 1.17.99.9). Catalysed by heme a synthase: D3873_04230.
GTP => 7,8-Dihydroneopterin 3'-triphosphate. GTP + H2O <=> 7,8-Dihydroneopterin 3'-triphosphate + Formate (R00424, EC 3.5.4.16). Catalysed by GTP cyclohydrolase IA: folE (D3873_05605).
Tetrahydrofolate <=> THF-L-glutamate. ATP + Tetrahydrofolate + L-Glutamate <=> ADP + Orthophosphate + THF-L-glutamate (R00942, EC 6.3.2.17). Catalysed by dihydrofolate synthase / folylpolyglutamate synthase: D3873_07600.
Enzyme N6-(dihydrolipoyl)lysine <=> Enzyme N6-(lipoyl)lysine. Enzyme N6-(dihydrolipoyl)lysine + NAD+ <=> Enzyme N6-(lipoyl)lysine + NADH + H+ (R07618, EC 1.8.1.4). Catalysed by dihydrolipoyl dehydrogenase: lpdA (D3873_04145), lpdA (D3873_06370).
Pyridoxal <=> Pyridoxal phosphate. ATP + Pyridoxal <=> ADP + Pyridoxal phosphate (R00174, EC 2.7.1.35). Catalysed by pyridoxine kinase: D3873_02370.
Pyridoxine <=> Pyridoxine phosphate. ATP + Pyridoxine <=> ADP + Pyridoxine phosphate (R01909, EC 2.7.1.35). Catalysed by pyridoxine kinase: D3873_02370.
Octanoic acid => [Lipoyl-carrier protein E2]-N6-octanoyl-L-lysine. ATP + Octanoic acid + Lipoyl-carrier protein E2 <=> [Lipoyl-carrier protein E2]-N6-octanoyl-L-lysine + AMP + Diphosphate (R12429, EC 6.3.1.20). Catalysed by lipoate---protein ligase: D3873_09850.
THF-polyglutamate <=> THF-polyglutamate. ATP + THF-polyglutamate(n) + L-Glutamate <=> ADP + Orthophosphate + THF-polyglutamate(n+1) (R04241, EC 6.3.2.17). Catalysed by dihydrofolate synthase / folylpolyglutamate synthase: D3873_07600.

Other genes on the map
folK (D3873_12960): 2-amino-4-hydroxy-6-hydroxymethyldihydropteridine diphosphokinase [K00950; EC 2.7.6.3]

The pathway described above: Biosynthesis of cofactors - Paenisporosarcina cavernae
KEGG pathway paek01240
Class: Pathway map

Modules complete in this genome
Coenzyme A biosynthesis, pantothenate => CoA (M00120)
Lipoic acid biosynthesis, animals and bacteria, octanoyl-ACP => dihydrolipoyl-H => dihydrolipoyl-E2 (M00883)
